Path2Models BMID000000142406: Nicotinate and nicotinamide metabolism
Organism: Escherichia coli (strain ATCC 33849 / DSM 4235 / NCIB 12045 / K12 / DH1)
20 reactions and 30 genes.
The model assigns no subsystems; reactions are grouped by the KEGG pathway of their KEGG reaction, so a group may be only a fragment of its pathway. Arrows are two-way because the pipeline did not curate directions.

1. L-aspartate:oxygen oxidoreductase, EC 1.4.3.16
   H(+) + hydrogen peroxide + Iminoaspartate ⇌ dioxygen + L-aspartate(1-)  (intracellular)
   Genes: EcDH1_1094 or MetaCyc_GJMW_1123_MONOMER
   KEGG R00481

2. L-aspartate:NADP+ oxidoreductase (deaminating), EC 1.4.1.21
   H(+) + H(+) + Iminoaspartate + NADPH ⇌ L-aspartate(1-) + NADP(+)  (intracellular)
   Genes: EcDH1_1094
   KEGG R07407

3. L-aspartate:NAD+ oxidoreductase (deaminating), EC 1.4.1.21
   H(+) + H(+) + NADH(2-) + Iminoaspartate ⇌ L-aspartate(1-) + NAD(+)  (intracellular)
   Genes: EcDH1_1094
   KEGG R07410

4. deamido-NAD+:ammonia ligase (AMP-forming), EC 6.3.1.5, 6.3.5.1
   H(+) + diphosphate(3-) + AMP + NAD(+) ⇌ NH4(+) + ATP + deamido-NAD(2-)  (intracellular)
   Genes: EcDH1_1902 or MetaCyc_GJMW_1947_MONOMER
   KEGG R00189

5. Deamino-NAD+ nucleotidohydrolase, EC 3.6.1.22, 3.6.1.9
   H2O + deamido-NAD(2-) ⇌ 2 H(+) + AMP + nicotinate beta-D-ribonucleotide  (intracellular)
   Genes: EcDH1_3998
   KEGG R03004

6. Nicotinate-nucleotide:pyrophosphate phosphoribosyltransferase (carboxylating), EC 2.4.2.19
   2 H(+) + 5-phosphoribosyl diphosphate + quinolinate(2-) ⇌ diphosphate(3-) + CO(2) + nicotinate beta-D-ribonucleotide  (intracellular)
   Genes: EcDH1_3493 or MetaCyc_GJMW_3571_MONOMER
   KEGG R03348

7. Nicotinate D-ribonucleotide phosphohydrolase, EC 3.1.3.5
   nicotinate beta-D-ribonucleotide + H2O ⇌ beta-D-ribosylnicotinate + phosphate  (intracellular)
   Genes: EcDH1_0944 or EcDH1_1365 or EcDH1_3130 or EcDH1_3625
   KEGG R03346

8. Nicotinate D-ribonucleoside:orthophosphate ribosyltransferase, EC 2.4.2.1
   H(+) + nicotinate + alpha-D-ribose 1-phosphate(2-) ⇌ beta-D-ribosylnicotinate + phosphate  (intracellular)
   Genes: EcDH1_3614
   KEGG R02295

9. ATP:nicotinamide-nucleotide adenylyltransferase, EC 2.7.7.1, 2.7.7.18
   H(+) + nicotinate beta-D-ribonucleotide + ATP ⇌ diphosphate(3-) + deamido-NAD(2-)  (intracellular)
   Genes: EcDH1_2987 or MetaCyc_GJMW_3053_MONOMER
   KEGG R03005

10. Deamido-NAD+:L-glutamine amido-ligase (AMP-forming), EC 6.3.1.5, 6.3.5.1
   H2O + ATP + deamido-NAD(2-) + L-glutamine zwitterion ⇌ H(+) + diphosphate(3-) + AMP + NAD(+) + L-glutamate  (intracellular)
   Genes: EcDH1_1902 or MetaCyc_GJMW_1947_MONOMER
   KEGG R00257

11. NAD+ phosphohydrolase, EC 3.6.1.22, 3.6.1.9, 6.5.1.2
   H2O + NAD(+) ⇌ 2 H(+) + AMP + beta-nicotinamide D-ribonucleotide  (intracellular)
   Genes: EcDH1_3998
   KEGG R00103

12. ATP:nicotinamide-nucleotide adenylyltransferase, EC 2.7.7.1, 2.7.7.18
   H(+) + ATP + beta-nicotinamide D-ribonucleotide ⇌ diphosphate(3-) + NAD(+)  (intracellular)
   Genes: EcDH1_2987
   KEGG R00137

13. ATP:NAD+ 2'-phosphotransferase, EC 2.7.1.23
   H(+) + NADP(+) + ADP ⇌ ATP + NAD(+)  (intracellular)
   Genes: EcDH1_1060 or EcDH1_2040 or EcDH1_2041 or EcDH1_4024 or MetaCyc_GJMW_1085_MONOMER
   KEGG R00104

14. NADPH:NAD+ oxidoreductase, EC 1.6.1.1, 1.6.1.2
   NADPH + NAD(+) ⇌ NADH(2-) + NADP(+)  (intracellular)
   Genes: EcDH1_4024 or EcDH1_2040 or EcDH1_2041 or EcDH1_1060 or MetaCyc_GJMW_2087_MONOMER or MetaCyc_GJMW_2088_MONOMER
   KEGG R00112

15. NADP+ 2'-phosphohydrolase, EC 3.1.3.-
   H2O + NADP(+) ⇌ NAD(+) + phosphate  (intracellular)
   Genes: MetaCyc_GJMW_737_MONOMER or MetaCyc_GJMW_4023_MONOMER
   KEGG R00118

16. Nicotinate D-ribonucleotide:diphosphate phosphoribosyltransferase, EC 2.4.2.11
   H(+) + nicotinate + 5-phosphoribosyl diphosphate ⇌ diphosphate(3-) + nicotinate beta-D-ribonucleotide  (intracellular)
   Genes: EcDH1_2712 or MetaCyc_GJMW_2763_MONOMER
   KEGG R01724

17. Nicotinamide ribonucleotide phosphohydrolase, EC 3.1.3.5
   H2O + beta-nicotinamide D-ribonucleotide ⇌ beta-nicotinamide D-riboside + phosphate  (intracellular)
   Genes: EcDH1_0944 or EcDH1_1365 or EcDH1_3130 or EcDH1_3625 or MetaCyc_GJMW_1401_MONOMER
   KEGG R02323

18. N-Ribosylnicotinamide:orthophosphate ribosyltransferase, EC 2.4.2.1
   H(+) + nicotinamide + alpha-D-ribose 1-phosphate(2-) ⇌ beta-nicotinamide D-riboside + phosphate  (intracellular)
   Genes: EcDH1_3614
   KEGG R02294

19. Nicotinamide amidohydrolase, EC 3.5.1.19
   H2O + nicotinamide ⇌ NH4(+) + nicotinate  (intracellular)
   Genes: EcDH1_1874 or MetaCyc_GJMW_1919_MONOMER
   KEGG R01268

20. glycerone phosphate:iminosuccinate alkyltransferase (cyclizing), EC 2.5.1.72
   Iminoaspartate + glycerone phosphate ⇌ 2 H2O + quinolinate(2-) + phosphate  (intracellular)
   Genes: EcDH1_2892 or MetaCyc_GJMW_2944_MONOMER
   KEGG R04292

Genes: EcDH1_3998, EcDH1_1094, MetaCyc_GJMW_1123_MONOMER, EcDH1_2892, MetaCyc_GJMW_2944_MONOMER, EcDH1_3493, MetaCyc_GJMW_3571_MONOMER, EcDH1_0944, EcDH1_1365, EcDH1_3130, EcDH1_3625, EcDH1_3614, EcDH1_2987, MetaCyc_GJMW_3053_MONOMER, EcDH1_1902, MetaCyc_GJMW_1947_MONOMER, EcDH1_2712, MetaCyc_GJMW_2763_MONOMER, EcDH1_1874, MetaCyc_GJMW_1919_MONOMER, MetaCyc_GJMW_1401_MONOMER, EcDH1_1060, EcDH1_2040, EcDH1_2041, EcDH1_4024, MetaCyc_GJMW_1085_MONOMER, MetaCyc_GJMW_2087_MONOMER, MetaCyc_GJMW_2088_MONOMER, MetaCyc_GJMW_737_MONOMER, MetaCyc_GJMW_4023_MONOMER